# Cardiolipin Biosynthesis CL(20:3(11Z,14Z,17Z)/14:0/22:5(7Z,10Z,13Z,16Z,19Z)/16:1(9Z)) (SMP0672178)

Organism: Rattus norvegicus
Category: Metabolite Pathway / Metabolic
Propagated by homology from SMP

## Description
Cardiolipin (CL) is an important component of the inner mitochondrial membrane where it constitutes about 20% of the total lipid composition. It is essential for the optimal function of numerous enzymes that are involved in mitochondrial energy metabolism (Wikipedia). Cardiolipin biosynthesis occurs mainly in the mitochondria, but there also exists an alternative synthesis route for CDP-diacylglycerol that takes place in the endoplasmic reticulum. This second route may supplement this pathway. All membrane-localized enzymes are coloured dark green in the image. First, dihydroxyacetone phosphate (or glycerone phosphate) from glycolysis is used by the cytosolic enzyme glycerol-3-phosphate dehydrogenase [NAD(+)] to synthesize sn-glycerol 3-phosphate. Second, the mitochondrial outer membrane enzyme glycerol-3-phosphate acyltransferase esterifies an acyl-group to the sn-1 position of sn-glycerol 3-phosphate to form 1-acyl-sn-glycerol 3-phosphate (lysophosphatidic acid or LPA). Third, the enzyme 1-acyl-sn-glycerol-3-phosphate acyltransferase converts LPA into phosphatidic acid (PA or 1,2-diacyl-sn-glycerol 3-phosphate) by esterifying an acyl-group to the sn-2 position of the glycerol backbone. PA is then transferred to the inner mitochondrial membrane to continue cardiolipin synthesis. Fourth, magnesium-dependent phosphatidate cytidylyltransferase catalyzes the conversion of PA into CDP-diacylglycerol. Fifth, CDP-diacylglycerol--glycerol-3-phosphate 3-phosphatidyltransferase synthesizes phosphatidylglycerophosphate (PGP). Sixth, phosphatidylglycerophosphatase and protein-tyrosine phosphatase dephosphorylates PGP to form phosphatidylglycerol (PG). Last, cardiolipin synthase catalyzes the synthesis of cardiolipin by transferring a phosphatidyl group from a second CDP-diacylglycerol to PG. It requires a divalent metal cation cofactor.

## References
PMID 15057822, PMID 22673903, PMID 15489334, PMID 15632090